AGORA2 Salmonella enterica subsp enterica serovar Javiana str GA MM04042433: Glyoxylate and dicarboxylate metabolism
Organism: Salmonella enterica subsp enterica serovar Javiana str GA MM04042433
13 reactions and 30 genes.

1. 2-Hydroxy-3-oxoadipate glyoxylate-lyase (carboxylating) (2H3OGL)
   2-Hydroxy-3-oxoadipate + CO2 <=> 2-Oxoglutarate + glyoxylate + H+  (cytosol)
   Genes: SEEJ0720_RS26640

2. Glyoxylate Oxidase (GLXO1)
   glyoxylate + H2O + NAD+ => 2 H+ + NADH + oxalate(2-)  (cytosol)
   Genes: WP_001528179.1 or WP_001528357.1 or WP_001528442.1 or WP_000153505.1 or SEEJ0720_RS26490
   MetaNetX MNXR100304

3. Glyoxylate synthase, reversible (GLXS), EC 2.3.3.9
   CoA + H+ + L-malate <=> Acetyl-CoA + glyoxylate + H2O  (cytosol)
   Genes: SEEJ0720_RS43860
   MetaNetX MNXR3388

4. formamidase (FORAMD), EC 3.5.1.49
   Formamide + H2O => Formate + Ammonium  (cytosol)

5. Formate Dehydrogenase (FDH), EC 1.2.1.2
   Formate + NAD+ => CO2 + NADH  (cytosol)
   Genes: SEEJ0720_RS46230 or (SEEJ0720_RS0124625 or SEEJ0720_RS0124620) or SEEJ0720_RS46225 or (SEEJ0720_RS0124565 or SEEJ0720_RS0124560) or SEEJ0720_RS44310 or SEEJ0720_RS44315 or SEEJ0720_RS44320
   Rhea 15988; KEGG R00519; MetaNetX MNXR99475

6. hydroxypyruvate isomerase (HPYRI), EC 5.3.1.22
   3-hydroxypyruvate <=> 2-Hydroxy-3-oxopropanoate  (cytosol)
   Genes: SEEJ0720_RS25110
   MetaNetX MNXR3014

7. tartronate semialdehyde reductase irreversible (TRSAR)
   2-Hydroxy-3-oxopropanoate + H+ + NADH => D-glycerate + NAD+  (cytosol)
   Genes: (WP_000178106.1 or SEEJ0720_RS28250) or (WP_000178106.1 or SEEJ0720_RS28250)

8. Glycerate Kinase (GLYCK2), EC 2.7.1.165, 2.7.1.31
   ATP + D-glycerate => D-Glycerate 2-phosphate + ADP + H+  (cytosol)
   Genes: SEEJ0720_RS29820 or SEEJ0720_RS33690 or WP_000789740.1
   KEGG R08572; MetaNetX MNXR100329

9. tartronate semialdehyde reductase, NADP (TRSARry), EC 1.1.1.60
   2-Hydroxy-3-oxopropanoate + H+ + NADPH <=> D-glycerate + NADP+  (cytosol)
   Genes: (SEEJ0720_RS28250 or WP_000178106.1) or (SEEJ0720_RS28250 or WP_000178106.1)
   MetaNetX MNXR6034

10. lacaldehyde reductase (S-propane-1,2-diol forming) (LCARS), EC 1.1.1.77
   H+ + (S)-lactaldehyde + NADH <=> (S)-propane-1,2-diol + NAD+  (cytosol)
   Genes: (WP_001527977.1 or SEEJ0720_RS30630 or WP_000009253.1) or (WP_001527977.1 or SEEJ0720_RS30630 or WP_000009253.1)
   Rhea 15936; KEGG R02258; MetaNetX MNXR95714

11. Phosphoglycolate Phosphatase (PGLYCP), EC 3.1.3.18
   2-phosphonatoglycolate(3-) + H2O => glycolate + phosphate  (cytosol)
   Genes: SEEJ0720_RS36350 or WP_000359652.1
   MetaNetX MNXR4193

12. L(+)-tartrate dehydratase (TARTD), EC 4.2.1.32
   L-tartrate => H2O + Oxaloacetate  (cytosol)
   Genes: SEEJ0720_RS27735 or SEEJ0720_RS27730
   MetaNetX MNXR8544

13. (R,R)-Tartrate epimerase (TARTRE)
   L-tartrate <=> meso-Tartrate  (cytosol)
   Genes: WP_000770933.1

Genes: SEEJ0720_RS26640, SEEJ0720_RS46230, SEEJ0720_RS0124625, SEEJ0720_RS0124620, SEEJ0720_RS46225, SEEJ0720_RS0124565, SEEJ0720_RS0124560, SEEJ0720_RS44310, SEEJ0720_RS44315, SEEJ0720_RS44320, WP_001528179.1, WP_001528357.1, WP_001528442.1, WP_000153505.1, SEEJ0720_RS26490, SEEJ0720_RS43860, SEEJ0720_RS29820, SEEJ0720_RS33690, WP_000789740.1, SEEJ0720_RS25110, WP_001527977.1, SEEJ0720_RS30630, WP_000009253.1, SEEJ0720_RS36350, WP_000359652.1, SEEJ0720_RS27735, SEEJ0720_RS27730, WP_000770933.1, WP_000178106.1, SEEJ0720_RS28250